Cardiolipin Biosynthesis CL(a-13:0/i-21:0/18:2(9Z,11Z)/i-15:0)[rac] (SMP0481172)

Organism: Homo sapiens
Category: Metabolite Pathway / Metabolic

Description:
Cardiolipin (CL) is an important component of the inner mitochondrial membrane where it constitutes about 20% of the total lipid composition. It is essential for the optimal function of numerous enzymes that are involved in mitochondrial energy metabolism (Wikipedia). Cardiolipin biosynthesis occurs mainly in the mitochondria, but there also exists an alternative synthesis route for CDP-diacylglycerol that takes place in the endoplasmic reticulum. This second route may supplement this pathway. All membrane-localized enzymes are coloured dark green in the image. First, dihydroxyacetone phosphate (or glycerone phosphate) from glycolysis is used by the cytosolic enzyme glycerol-3-phosphate dehydrogenase [NAD(+)] to synthesize sn-glycerol 3-phosphate. Second, the mitochondrial outer membrane enzyme glycerol-3-phosphate acyltransferase esterifies an acyl-group to the sn-1 position of sn-glycerol 3-phosphate to form 1-acyl-sn-glycerol 3-phosphate (lysophosphatidic acid or LPA). Third, the enzyme 1-acyl-sn-glycerol-3-phosphate acyltransferase converts LPA into phosphatidic acid (PA or 1,2-diacyl-sn-glycerol 3-phosphate) by esterifying an acyl-group to the sn-2 position of the glycerol backbone. PA is then transferred to the inner mitochondrial membrane to continue cardiolipin synthesis. Fourth, magnesium-dependent phosphatidate cytidylyltransferase catalyzes the conversion of PA into CDP-diacylglycerol. Fifth, CDP-diacylglycerol--glycerol-3-phosphate 3-phosphatidyltransferase synthesizes phosphatidylglycerophosphate (PGP). Sixth, phosphatidylglycerophosphatase and protein-tyrosine phosphatase dephosphorylates PGP to form phosphatidylglycerol (PG). Last, cardiolipin synthase catalyzes the synthesis of cardiolipin by transferring a phosphatidyl group from a second CDP-diacylglycerol to PG. It requires a divalent metal cation cofactor.

References:
PMID 16678169, PMID 21173190, PMID 22409430, PMID 16460752, PMID 18238778, PMID 24549054, PMID 7772607, PMID 14702039, PMID 17974005